# Cardiolipin Biosynthesis CL(a-13:0/i-13:0/i-20:0/a-21:0)[rac] (PW493413)

Organism: Mus musculus
Category: Metabolic
Propagated by homology from PW387282

## Reactions among these elements
1. Dihydroxyacetone phosphate + NADH => Glycerol 3-phosphate + NAD; catalysed by Glycerol-3-phosphate dehydrogenase [NAD(+)], cytoplasmic (Gpd1)
2. Anteisotridecanoyl-CoA + Glycerol 3-phosphate => Coenzyme A + LysoPA(a-13:0/0:0); catalysed by Glycerol-3-phosphate acyltransferase
3. LysoPA(a-13:0/0:0) + Isotridecanoyl-CoA => PA(a-13:0/i-13:0) + Coenzyme A; catalysed by 1-Acyl-sn-glycerol-3-phosphate acyltransferase epsilon
4. Cytidine triphosphate + PA(a-13:0/i-13:0) => Pyrophosphate + CDP-DG(a-13:0/i-13:0); catalysed by Phosphatidate cytidylyltransferase 2
5. CDP-DG(a-13:0/i-13:0) + Glycerol 3-phosphate => PGP(a-13:0/i-13:0) + Cytidine monophosphate; catalysed by CDP-diacylglycerol--glycerol-3-phosphate 3-phosphatidyltransferase, mitochondrial

## Proteins
Glycerol-3-phosphate dehydrogenase [NAD(+)], cytoplasmic (Gpd1, P13707); Glycerol-3-phosphate dehydrogenase [NAD(+)], cytoplasmic (Gpd1, Q5DTS5); 1-Acyl-sn-glycerol-3-phosphate acyltransferase epsilon (Agpat5, Q9D1E8); 1-acyl-sn-glycerol-3-phosphate acyltransferase epsilon (Agpat5, Q8CGN6); Phosphatidate cytidylyltransferase 2 (Cds2, Q99L43); Phosphatidate cytidylyltransferase 2 (Cds2, Q6NSU1); CDP-diacylglycerol--glycerol-3-phosphate 3-phosphatidyltransferase, mitochondrial (Pgs1, Q8BHF7); CDP-diacylglycerol--glycerol-3-phosphate 3-phosphatidyltransferase, mitochondrial (Pgs1, Q8R4R7); Phosphatidylglycerophosphatase and protein-tyrosine phosphatase 1 (Ptpmt1, Q66GT5); Phosphatidylglycerophosphatase and protein-tyrosine phosphatase 1 (Ptpmt1, Q9D622); Glycerol-3-phosphate acyltransferase; Cardiolipin synthase

## Genes in the diagram
Gpam, Crls1

## Metabolites
Anteisotridecanoyl-CoA; CDP-DG(a-13:0/i-13:0); CDP-DG(i-20:0/a-21:0); Coenzyme A; Cytidine monophosphate; Cytidine triphosphate; Dihydroxyacetone phosphate; Glycerol 3-phosphate; Hydrogen Ion; Isotridecanoyl-CoA; LysoPA(a-13:0/0:0); NAD; NADH; PA(a-13:0/i-13:0); PG(16:0/16:0); PGP(a-13:0/i-13:0); Phosphate; Pyrophosphate; Water

## Summary
Cardiolipin (CL) is an important component of the inner mitochondrial membrane where it constitutes about 20% of the total lipid composition. It is essential for the optimal function of numerous enzymes that are involved in mitochondrial energy metabolism (Wikipedia). Cardiolipin biosynthesis occurs mainly in the mitochondria, but there also exists an alternative synthesis route for CDP-diacylglycerol that takes place in the endoplasmic reticulum. This second route may supplement this pathway. All membrane-localized enzymes are coloured dark green in the image. First, dihydroxyacetone phosphate (or glycerone phosphate) from glycolysis is used by the cytosolic enzyme glycerol-3-phosphate dehydrogenase [NAD(+)] to synthesize sn-glycerol 3-phosphate. Second, the mitochondrial outer membrane enzyme glycerol-3-phosphate acyltransferase esterifies an acyl-group to the sn-1 position of sn-glycerol 3-phosphate to form 1-acyl-sn-glycerol 3-phosphate (lysophosphatidic acid or LPA). Third, the enzyme 1-acyl-sn-glycerol-3-phosphate acyltransferase converts LPA into phosphatidic acid (PA or 1,2-diacyl-sn-glycerol 3-phosphate) by esterifying an acyl-group to the sn-2 position of the glycerol backbone. PA is then transferred to the inner mitochondrial membrane to continue cardiolipin synthesis. Fourth, magnesium-dependent phosphatidate cytidylyltransferase catalyzes the conversion of PA into CDP-diacylglycerol. Fifth, CDP-diacylglycerol--glycerol-3-phosphate 3-phosphatidyltransferase synthesizes phosphatidylglycerophosphate (PGP). Sixth, phosphatidylglycerophosphatase and protein-tyrosine phosphatase dephosphorylates PGP to form phosphatidylglycerol (PG). Last, cardiolipin synthase catalyzes the synthesis of cardiolipin by transferring a phosphatidyl group from a second CDP-diacylglycerol to PG. It requires a divalent metal cation cofactor.